Cardiolipin Biosynthesis CL(a-13:0/i-12:0/18:2(9Z,11Z)/i-13:0)[rac] (SMP0552974)

Organism: Bos taurus
Category: Metabolite Pathway / Metabolic
Propagated by homology from SMP0375119

Description
Cardiolipin (CL) is an important component of the inner mitochondrial membrane where it constitutes about 20% of the total lipid composition. It is essential for the optimal function of numerous enzymes that are involved in mitochondrial energy metabolism (Wikipedia). Cardiolipin biosynthesis occurs mainly in the mitochondria, but there also exists an alternative synthesis route for CDP-diacylglycerol that takes place in the endoplasmic reticulum. This second route may supplement this pathway. All membrane-localized enzymes are coloured dark green in the image. First, dihydroxyacetone phosphate (or glycerone phosphate) from glycolysis is used by the cytosolic enzyme glycerol-3-phosphate dehydrogenase [NAD(+)] to synthesize sn-glycerol 3-phosphate. Second, the mitochondrial outer membrane enzyme glycerol-3-phosphate acyltransferase esterifies an acyl-group to the sn-1 position of sn-glycerol 3-phosphate to form 1-acyl-sn-glycerol 3-phosphate (lysophosphatidic acid or LPA). Third, the enzyme 1-acyl-sn-glycerol-3-phosphate acyltransferase converts LPA into phosphatidic acid (PA or 1,2-diacyl-sn-glycerol 3-phosphate) by esterifying an acyl-group to the sn-2 position of the glycerol backbone. PA is then transferred to the inner mitochondrial membrane to continue cardiolipin synthesis. Fourth, magnesium-dependent phosphatidate cytidylyltransferase catalyzes the conversion of PA into CDP-diacylglycerol. Fifth, CDP-diacylglycerol--glycerol-3-phosphate 3-phosphatidyltransferase synthesizes phosphatidylglycerophosphate (PGP). Sixth, phosphatidylglycerophosphatase and protein-tyrosine phosphatase dephosphorylates PGP to form phosphatidylglycerol (PG). Last, cardiolipin synthase catalyzes the synthesis of cardiolipin by transferring a phosphatidyl group from a second CDP-diacylglycerol to PG. It requires a divalent metal cation cofactor.

Reactions among these elements
1. Dihydroxyacetone phosphate + NADH => Glycerol 3-phosphate + NAD; catalyst: Glycerol-3-phosphate dehydrogenase [NAD(+)], cytoplasmic (GPD1)
2. Anteisotridecanoyl-CoA + Glycerol 3-phosphate => Coenzyme A + LysoPA(a-13:0/0:0); catalyst: Glycerol-3-phosphate acyltransferase
3. LysoPA(a-13:0/0:0) + Isododecanoyl-CoA => PA(a-13:0/i-12:0) + Coenzyme A; catalyst: 1-Acyl-sn-glycerol-3-phosphate acyltransferase epsilon
4. Cytidine triphosphate + PA(a-13:0/i-12:0) => Pyrophosphate + CDP-DG(a-13:0/i-12:0); catalyst: Phosphatidate cytidylyltransferase 2
5. CDP-DG(a-13:0/i-12:0) + Glycerol 3-phosphate => PGP(a-13:0/i-12:0) + Cytidine monophosphate; catalyst: CDP-diacylglycerol--glycerol-3-phosphate 3-phosphatidyltransferase, mitochondrial

Proteins
Glycerol-3-phosphate dehydrogenase [NAD(+)], cytoplasmic (GPD1, Q5EA88); Glycerol-3-phosphate dehydrogenase [NAD(+)], cytoplasmic (GPD1, Q2HJE6); Phosphatidate cytidylyltransferase 2 (CDS2, A0JNC1); CDP-diacylglycerol--glycerol-3-phosphate 3-phosphatidyltransferase, mitochondrial (PGS1, Q2KJ28); Glycerol-3-phosphate acyltransferase; 1-Acyl-sn-glycerol-3-phosphate acyltransferase epsilon; Phosphatidylglycerophosphatase and protein-tyrosine phosphatase 1; Cardiolipin synthase

Genes in the diagram
GPAM, AGPAT4, PTPMT1, CRLS1

Metabolites
Anteisotridecanoyl-CoA; CDP-DG(18:2(9Z,11Z)/i-13:0); CDP-DG(a-13:0/i-12:0); Coenzyme A; Cytidine monophosphate; Cytidine triphosphate; Dihydroxyacetone phosphate; Glycerol 3-phosphate; Hydrogen Ion; Isododecanoyl-CoA; LysoPA(a-13:0/0:0); NAD; NADH; PA(a-13:0/i-12:0); PG(16:0/16:0); PGP(a-13:0/i-12:0); Phosphate; Pyrophosphate; Water

References
PMID 16305752, PMID 16276094, PMID 19393038